# Metabolic pathways - Prochlorococcus marinus AS9601 (part 3 of 5)
KEGG pathway pmb01100
Organism: Prochlorococcus marinus AS9601 (Prokaryotes > Bacteria > Cyanobacteriota > Prochlorococcus)
The steps and any description are KEGG's general ones. This genome's genes are matched to them by orthology.

Phylloquinone biosynthesis, chorismate (+ phytyl-PP) => phylloquinol (module M00932, partly present)
(9) 2-Carboxy-1,4-naphthoquinone + Phytyl diphosphate <=> 2-Phytyl-1,4-naphthoquinone. Phytyl diphosphate + 2-Carboxy-1,4-naphthoquinone <=> 2-Phytyl-1,4-naphthoquinone + Diphosphate + CO2 (R12255, EC 2.5.1.130). Catalysed by 2-carboxy-1,4-naphthoquinone phytyltransferase: menA (A9601_01941).
(10) 2-Phytyl-1,4-naphthoquinone <=> Demethylphylloquinol. 2-Phytyl-1,4-naphthoquinone + NADPH + H+ <=> Demethylphylloquinol + NADP+ (R11061, EC 1.6.5.12). Catalysed by demethylphylloquinone reductase: A9601_00951.
(11) Demethylphylloquinol <=> Phylloquinol. Demethylphylloquinol + S-Adenosyl-L-methionine <=> Phylloquinol + S-Adenosyl-L-homocysteine (R04994, EC 2.1.1.329). Catalysed by demethylphylloquinol methyltransferase: ubiE (A9601_04861).

Cobalamin biosynthesis, aerobic, uroporphyrinogen III => precorrin 2 => cobyrinate a,c-diamide (module M00925, partly present)
(1) Uroporphyrinogen III <=> Precorrin 2. Reaction R03194 (cysG), as in step 1 of module M00924.
(2) Precorrin 2 <=> Precorrin 3A. S-Adenosyl-L-methionine + Precorrin 2 <=> S-Adenosyl-L-homocysteine + Precorrin 3A + H+ (R03948, EC 2.1.1.130). Catalysed by precorrin-2/cobalt-factor-2 C20-methyltransferase: cobI.
(3) Precorrin 3A <=> Precorrin 3B. Reaction R05217. No gene is listed for this step.
(4) Precorrin 3B <=> Precorrin 4. S-Adenosyl-L-methionine + Precorrin 3B <=> S-Adenosyl-L-homocysteine + Precorrin 4 (R05180, EC 2.1.1.131). Catalysed by cobalt-precorrin 5A hydrolase / cobalt-factor III methyltransferase / precorrin-3B C17-methyltransferase: cobJ.
(5) Precorrin 4 <=> Precorrin 5. S-Adenosyl-L-methionine + Precorrin 4 <=> S-Adenosyl-L-homocysteine + Precorrin 5 (R05181, EC 2.1.1.133). Catalysed by precorrin-4/cobalt-precorrin-4 C11-methyltransferase: cobM.
(6) Precorrin 5 <=> Precorrin 6X. Reaction R05219. No gene is listed for this step.
(7) Precorrin 6X <=> Precorrin 6Y. Precorrin 6Y + NADP+ <=> Precorrin 6X + NADPH + H+ (R05150, EC 1.3.1.54). Catalysed by precorrin-6A/cobalt-precorrin-6A reductase: cobK.
(8) Precorrin 6Y <=> Precorrin 8X. 2 S-Adenosyl-L-methionine + Precorrin 6Y <=> 2 S-Adenosyl-L-homocysteine + Precorrin 8X + CO2 (R05149, EC 2.1.1.132). Catalysed by precorrin-6B C5,15-methyltransferase / cobalt-precorrin-6B C5,C15-methyltransferase: cobL.
(9) Precorrin 8X <=> Hydrogenobyrinate (R05177, EC 5.4.99.61). Catalysed by precorrin-8X/cobalt-precorrin-8 methylmutase: cobH.
(10) Hydrogenobyrinate <=> Hydrogenobyrinate a,c diamide. Hydrogenobyrinate + 2 L-Glutamine + 2 ATP + 2 H2O <=> Hydrogenobyrinate a,c diamide + 2 Orthophosphate + 2 L-Glutamate + 2 ADP (R05224, EC 6.3.5.9). Catalysed by cobyrinic acid a,c-diamide synthase: cobB.
(11) Hydrogenobyrinate a,c diamide <=> Cob(II)yrinate a,c diamide. Hydrogenobyrinate a,c diamide + Cobalt ion + ATP + H2O <=> Cob(II)yrinate a,c diamide + Orthophosphate + ADP + H+ (R05227, EC 6.6.1.2). Catalysed by cobaltochelatase CobN: cobN (A9601_09821).

Riboflavin biosynthesis, plants and bacteria, GTP => riboflavin/FMN/FAD (module M00125, partly present)
(1) GTP <=> 2,5-Diamino-6-(5-phospho-D-ribosylamino)pyrimidin-4(3H)-one. GTP + 4 H2O <=> Formate + 2,5-Diamino-6-(5-phospho-D-ribosylamino)pyrimidin-4(3H)-one + 2 Orthophosphate (R00425, EC 3.5.4.25). Catalysed by 3,4-dihydroxy 2-butanone 4-phosphate synthase / GTP cyclohydrolase II: ribB (A9601_09681).
(2) 2,5-Diamino-6-(5-phospho-D-ribosylamino)pyrimidin-4(3H)-one <=> 5-Amino-6-(5'-phosphoribosylamino)uracil. 2,5-Diamino-6-(5-phospho-D-ribosylamino)pyrimidin-4(3H)-one + H2O <=> 5-Amino-6-(5'-phosphoribosylamino)uracil + Ammonia (R03459, EC 3.5.4.26). Catalysed by diaminohydroxyphosphoribosylaminopyrimidine deaminase / 5-amino-6-(5-phosphoribosylamino)uracil reductase: A9601_14641.
(3) 5-Amino-6-(5'-phosphoribosylamino)uracil <=> 5-Amino-6-(5'-phospho-D-ribitylamino)uracil. 5-Amino-6-(5'-phospho-D-ribitylamino)uracil + NADP+ <=> 5-Amino-6-(5'-phosphoribosylamino)uracil + NADPH + H+ (R03458, EC 1.1.1.193). Catalysed by diaminohydroxyphosphoribosylaminopyrimidine deaminase / 5-amino-6-(5-phosphoribosylamino)uracil reductase: A9601_14641.
(4) 5-Amino-6-(5'-phospho-D-ribitylamino)uracil <=> 5-Amino-6-(1-D-ribitylamino)uracil. Reaction R07280. No gene is listed for this step.
(5) New starting compound: D-Ribulose 5-phosphate <=> L-3,4-Dihydroxybutan-2-one 4-phosphate. D-Ribulose 5-phosphate <=> L-3,4-Dihydroxybutan-2-one 4-phosphate + Formate (R07281, EC 4.1.99.12). Catalysed by 3,4-dihydroxy 2-butanone 4-phosphate synthase / GTP cyclohydrolase II: ribB.
(6) 5-Amino-6-(1-D-ribitylamino)uracil + L-3,4-Dihydroxybutan-2-one 4-phosphate <=> 6,7-Dimethyl-8-(D-ribityl)lumazine. 5-Amino-6-(1-D-ribitylamino)uracil + L-3,4-Dihydroxybutan-2-one 4-phosphate <=> 6,7-Dimethyl-8-(D-ribityl)lumazine + 2 H2O + Orthophosphate (R04457, EC 2.5.1.78). Catalysed by 6,7-dimethyl-8-ribityllumazine synthase: ribH (A9601_18521).
(7) 6,7-Dimethyl-8-(D-ribityl)lumazine <=> Riboflavin. 2 6,7-Dimethyl-8-(D-ribityl)lumazine <=> Riboflavin + 5-Amino-6-(1-D-ribitylamino)uracil (R00066, EC 2.5.1.9). Catalysed by riboflavin synthase: ribE (A9601_04971).
(8) Riboflavin <=> FMN. ATP + Riboflavin <=> ADP + FMN (R00549, EC 2.7.1.26). Catalysed by riboflavin kinase / FMN adenylyltransferase: ribF (A9601_14721).
(9) FMN <=> FAD. ATP + FMN <=> Diphosphate + FAD (R00161, EC 2.7.7.2). Catalysed by riboflavin kinase / FMN adenylyltransferase: ribF.

Methionine biosynthesis, aspartate => homoserine => methionine (module M00017, partly present)
(1) L-Aspartate <=> 4-Phospho-L-aspartate. Reaction R00480 (lysC), as in step 1 of module M00527.
(2) 4-Phospho-L-aspartate <=> L-Aspartate 4-semialdehyde. Reaction R02291 (asd), as in step 2 of module M00527.
(3) L-Aspartate 4-semialdehyde <=> L-Homoserine. Reaction R01773 (thrA), as in step 3 of module M00018. Alternatively: Reaction R01775 (thrA), as in step 3 of module M00018.
(4) L-Homoserine <=> O-Succinyl-L-homoserine. Succinyl-CoA + L-Homoserine <=> CoA + O-Succinyl-L-homoserine (R01777, EC 2.3.1.46). Catalysed by homoserine O-succinyltransferase/O-acetyltransferase: metA (A9601_06991).
(5) O-Succinyl-L-homoserine <=> L-Cystathionine. O-Succinyl-L-homoserine + L-Cysteine <=> L-Cystathionine + Succinate (R03260, EC 2.5.1.48). Catalysed by cystathionine gamma-synthase: A9601_04581, metB (A9601_04591).
(6) From the product of step 3: L-Homoserine <=> O-Phospho-L-homoserine. Reaction R01771 (thrB), as in step 4 of module M00018.
(7) O-Phospho-L-homoserine <=> L-Cystathionine. Reaction R13363. No gene is listed for this step.
(8) L-Cystathionine <=> L-Homocysteine. Reaction R01286. No gene is listed for this step.
(9) L-Homocysteine <=> L-Methionine. 5-Methyltetrahydrofolate + L-Homocysteine <=> Tetrahydrofolate + L-Methionine (R00946, EC 2.1.1.13). Catalysed by 5-methyltetrahydrofolate--homocysteine methyltransferase: metH (A9601_09841).

Cobalamin biosynthesis, cobyrinate a,c-diamide => cobalamin (module M00122, partly present)
(1) Cob(II)yrinate a,c diamide <=> Adenosyl cobyrinate a,c diamide. 2 ATP + 2 Cob(II)yrinate a,c diamide + [Reduced NADPH---hemoprotein reductase] <=> 2 Triphosphate + 2 Adenosyl cobyrinate a,c diamide + [Oxidized NADPH---hemoprotein reductase] (R12184, EC 2.5.1.17). Catalysed by cob(I)alamin adenosyltransferase: A9601_02671; cob(I)alamin adenosyltransferase: cobO (A9601_05791), A9601_17771.
(2) Adenosyl cobyrinate a,c diamide <=> Adenosyl cobyrinate hexaamide. Adenosyl cobyrinate a,c diamide + 4 L-Glutamine + 4 ATP + 4 H2O <=> Adenosyl cobyrinate hexaamide + 4 L-Glutamate + 4 Orthophosphate + 4 ADP (R05225, EC 6.3.5.10). Catalysed by adenosylcobyric acid synthase: cobQ (A9601_13371).
(3) Adenosyl cobyrinate hexaamide <=> Adenosyl cobinamide. ATP + Adenosyl cobyrinate hexaamide + (R)-1-Aminopropan-2-ol <=> ADP + Orthophosphate + Adenosyl cobinamide (R07302, EC 6.3.1.10). Catalysed by adenosylcobinamide-phosphate synthase: cbiB (A9601_15151).
(4) Adenosyl cobinamide <=> Adenosyl cobinamide phosphate. Adenosyl cobinamide + ATP <=> Adenosyl cobinamide phosphate + ADP (R05221, EC 2.7.1.156). Catalysed by adenosylcobinamide kinase / adenosylcobinamide-phosphate guanylyltransferase: cobU (A9601_09991). Alternatively: Adenosyl cobinamide + GTP <=> Adenosyl cobinamide phosphate + GDP (R06558, EC 2.7.1.156). Catalysed by adenosylcobinamide kinase / adenosylcobinamide-phosphate guanylyltransferase: cobU.
  Alternative to steps 3-4: Adenosyl cobyrinate hexaamide <=> Adenosyl cobinamide phosphate. Adenosyl cobyrinate hexaamide + D-1-Aminopropan-2-ol O-phosphate + ATP <=> Adenosyl cobinamide phosphate + ADP + Orthophosphate (R06529, EC 6.3.1.10). Catalysed by adenosylcobinamide-phosphate synthase: cbiB.
(5) Adenosyl cobinamide phosphate <=> Adenosine-GDP-cobinamide. Adenosyl cobinamide phosphate + GTP <=> Adenosine-GDP-cobinamide + Diphosphate (R05222, EC 2.7.7.62). Catalysed by adenosylcobinamide kinase / adenosylcobinamide-phosphate guanylyltransferase: cobU.
(6) New starting compound: Dimethylbenzimidazole <=> N1-(5-Phospho-alpha-D-ribosyl)-5,6-dimethylbenzimidazole. Reaction R04148. No gene is listed for this step.
(7) N1-(5-Phospho-alpha-D-ribosyl)-5,6-dimethylbenzimidazole <=> alpha-Ribazole. Reaction R04594. No gene is listed for this step.
(8) Adenosine-GDP-cobinamide + alpha-Ribazole <=> Cobamide coenzyme. Cobamide coenzyme + GMP <=> Adenosine-GDP-cobinamide + alpha-Ribazole (R05223, EC 2.7.8.26). Catalysed by adenosylcobinamide-GDP ribazoletransferase: cobS (A9601_02921).

C5 isoprenoid biosynthesis, non-mevalonate pathway (module M00096, partly present)
(1) D-Glyceraldehyde 3-phosphate + Pyruvate <=> 1-Deoxy-D-xylulose 5-phosphate. Pyruvate + D-Glyceraldehyde 3-phosphate <=> 1-Deoxy-D-xylulose 5-phosphate + CO2 (R05636, EC 2.2.1.7). Catalysed by 1-deoxy-D-xylulose-5-phosphate synthase: dxs (A9601_09541).
(2) 1-Deoxy-D-xylulose 5-phosphate <=> 2-C-Methyl-D-erythritol 4-phosphate. 2-C-Methyl-D-erythritol 4-phosphate + NADP+ <=> 1-Deoxy-D-xylulose 5-phosphate + NADPH + H+ (R05688, EC 1.1.1.267). Catalysed by 1-deoxy-D-xylulose-5-phosphate reductoisomerase: dxr (A9601_13171).
(3) 2-C-Methyl-D-erythritol 4-phosphate <=> 4-(Cytidine 5'-diphospho)-2-C-methyl-D-erythritol. 2-C-Methyl-D-erythritol 4-phosphate + CTP <=> 4-(Cytidine 5'-diphospho)-2-C-methyl-D-erythritol + Diphosphate (R05633, EC 2.7.7.60). Catalysed by 2-C-methyl-D-erythritol 4-phosphate cytidylyltransferase: ispD (A9601_05101).
(4) 4-(Cytidine 5'-diphospho)-2-C-methyl-D-erythritol <=> 2-Phospho-4-(cytidine 5'-diphospho)-2-C-methyl-D-erythritol. 4-(Cytidine 5'-diphospho)-2-C-methyl-D-erythritol + ATP <=> 2-Phospho-4-(cytidine 5'-diphospho)-2-C-methyl-D-erythritol + ADP (R05634, EC 2.7.1.148). Catalysed by 4-diphosphocytidyl-2-C-methyl-D-erythritol kinase: ispE (A9601_09281).
(5) 2-Phospho-4-(cytidine 5'-diphospho)-2-C-methyl-D-erythritol <=> 2-C-Methyl-D-erythritol 2,4-cyclodiphosphate. 2-Phospho-4-(cytidine 5'-diphospho)-2-C-methyl-D-erythritol <=> 2-C-Methyl-D-erythritol 2,4-cyclodiphosphate + CMP (R05637, EC 4.6.1.12). Catalysed by 2-C-methyl-D-erythritol 2,4-cyclodiphosphate synthase: trmD (A9601_14791).
(6) 2-C-Methyl-D-erythritol 2,4-cyclodiphosphate <=> 1-Hydroxy-2-methyl-2-butenyl 4-diphosphate. 2-C-Methyl-D-erythritol 2,4-cyclodiphosphate + 2 Reduced ferredoxin <=> 1-Hydroxy-2-methyl-2-butenyl 4-diphosphate + H2O + 2 Oxidized ferredoxin (R08689, EC 1.17.7.1). Catalysed by (E)-4-hydroxy-3-methylbut-2-enyl-diphosphate synthase: gcpE (A9601_07311). Alternatively: 1-Hydroxy-2-methyl-2-butenyl 4-diphosphate + H2O + Oxidized flavodoxin <=> 2-C-Methyl-D-erythritol 2,4-cyclodiphosphate + Reduced flavodoxin (R10859, EC 1.17.7.3). Catalysed by (E)-4-hydroxy-3-methylbut-2-enyl-diphosphate synthase: gcpE.
(7) 1-Hydroxy-2-methyl-2-butenyl 4-diphosphate <=> Isopentenyl diphosphate. 1-Hydroxy-2-methyl-2-butenyl 4-diphosphate + 2 Reduced ferredoxin + 2 H+ <=> Isopentenyl diphosphate + 2 Oxidized ferredoxin + H2O (R05884, EC 1.17.7.4). Catalysed by 4-hydroxy-3-methylbut-2-en-1-yl diphosphate reductase: lytB (A9601_02861).
(8) Isopentenyl diphosphate <=> Dimethylallyl diphosphate. Reaction R01123. No gene is listed for this step.

Photorespiration (module M00532, partly present)
(1) D-Ribulose 1,5-bisphosphate <=> 2-Phosphoglycolate + 3-Phospho-D-glycerate. D-Ribulose 1,5-bisphosphate + Oxygen <=> 3-Phospho-D-glycerate + 2-Phosphoglycolate (R03140, EC 4.1.1.39). Catalysed by ribulose-bisphosphate carboxylase large chain: rbcL; ribulose-bisphosphate carboxylase small chain: rbcS.
(2) 2-Phosphoglycolate <=> Glycolate. Reaction R01334. No gene is listed for this step.
(3) Glycolate + Oxygen <=> Glyoxylate + Hydrogen peroxide. Reaction R00475. No gene is listed for this step.
(4) Hydrogen peroxide => Oxygen. Reaction R00009. No gene is listed for this step.
(5) From the product of step 3: Glyoxylate + L-Glutamate <=> 2-Oxoglutarate + Glycine. Glycine + 2-Oxoglutarate <=> Glyoxylate + L-Glutamate (R00372, EC 2.6.1.44). Catalysed by alanine-glyoxylate transaminase / serine-glyoxylate transaminase / serine-pyruvate transaminase: spt (A9601_09411).
  Alternative to step 5: Glyoxylate <=> Glycine. L-Alanine + Glyoxylate <=> Pyruvate + Glycine (R00369, EC 2.6.1.44). Catalysed by alanine-glyoxylate transaminase / serine-glyoxylate transaminase / serine-pyruvate transaminase: spt.
(6) Glycine <=> L-Serine. 5,10-Methylenetetrahydrofolate + Glycine + H2O <=> Tetrahydrofolate + L-Serine (R00945, EC 2.1.2.1). Catalysed by glycine hydroxymethyltransferase: glyA (A9601_02801).
(7) L-Serine + Glyoxylate <=> Hydroxypyruvate + Glycine (R00588, EC 2.6.1.45). Catalysed by alanine-glyoxylate transaminase / serine-glyoxylate transaminase / serine-pyruvate transaminase: spt.
(8) Hydroxypyruvate <=> D-Glycerate. Reaction R01388 or R01392. No gene is listed for this step.
(9) D-Glycerate <=> 3-Phospho-D-glycerate. ATP + D-Glycerate <=> ADP + 3-Phospho-D-glycerate (R01514, EC 2.7.1.31). Catalysed by D-glycerate 3-kinase: A9601_08991.
(10) From the product of step 7: Glycine <=> Ammonia. Reaction R01221 (gcvP, lpd, gcvT, gcvH), as in step 4 of module M00621.

Shikimate pathway, phosphoenolpyruvate + erythrose-4P => chorismate (module M00022, partly present)
(1) Phosphoenolpyruvate + D-Erythrose 4-phosphate <=> 2-Dehydro-3-deoxy-D-arabino-heptonate 7-phosphate. Phosphoenolpyruvate + D-Erythrose 4-phosphate + H2O <=> 2-Dehydro-3-deoxy-D-arabino-heptonate 7-phosphate + Orthophosphate (R01826, EC 2.5.1.54). Catalysed by 3-deoxy-7-phosphoheptulonate synthase: aroG (A9601_19091).
(2) 2-Dehydro-3-deoxy-D-arabino-heptonate 7-phosphate <=> 3-Dehydroquinate. 2-Dehydro-3-deoxy-D-arabino-heptonate 7-phosphate <=> 3-Dehydroquinate + Orthophosphate (R03083, EC 4.2.3.4). Catalysed by 3-dehydroquinate synthase: aroB (A9601_07371).
(3) 3-Dehydroquinate <=> 3-Dehydroshikimate. 3-Dehydroquinate <=> 3-Dehydroshikimate + H2O (R03084, EC 4.2.1.10). Catalysed by 3-dehydroquinate dehydratase II: aroQ (A9601_04381).
(4) 3-Dehydroshikimate <=> Shikimate. Reaction R02413. No gene is listed for this step.
(5) Shikimate <=> Shikimate 3-phosphate. ATP + Shikimate <=> ADP + Shikimate 3-phosphate (R02412, EC 2.7.1.71). Catalysed by shikimate kinase: aroK (A9601_01241).
(6) Shikimate 3-phosphate <=> 5-O-(1-Carboxyvinyl)-3-phosphoshikimate. Phosphoenolpyruvate + Shikimate 3-phosphate <=> Orthophosphate + 5-O-(1-Carboxyvinyl)-3-phosphoshikimate (R03460, EC 2.5.1.19). Catalysed by 3-phosphoshikimate 1-carboxyvinyltransferase: aroA (A9601_06691).
(7) 5-O-(1-Carboxyvinyl)-3-phosphoshikimate <=> Chorismate. 5-O-(1-Carboxyvinyl)-3-phosphoshikimate <=> Chorismate + Orthophosphate (R01714, EC 4.2.3.5). Catalysed by chorismate synthase: aroC (A9601_02451).

Tryptophan biosynthesis, chorismate => tryptophan (module M00023, partly present)
(1) Chorismate <=> Anthranilate. Chorismate + Ammonia <=> Anthranilate + Pyruvate + H2O (R00985, EC 4.1.3.27). Catalysed by anthranilate synthase component I: A9601_17841. Alternatively: Chorismate + L-Glutamine <=> Anthranilate + Pyruvate + L-Glutamate (R00986, EC 4.1.3.27). Catalysed by anthranilate synthase component I: A9601_17841.
(2) Anthranilate <=> N-(5-Phospho-D-ribosyl)anthranilate. N-(5-Phospho-D-ribosyl)anthranilate + Diphosphate <=> Anthranilate + 5-Phospho-alpha-D-ribose 1-diphosphate (R01073, EC 2.4.2.18). Catalysed by anthranilate phosphoribosyltransferase: A9601_09081.
(3) N-(5-Phospho-D-ribosyl)anthranilate <=> 1-(2-Carboxyphenylamino)-1-deoxy-D-ribulose 5-phosphate (R03509, EC 5.3.1.24). Catalysed by phosphoribosylanthranilate isomerase: trpF (A9601_05931).
(4) 1-(2-Carboxyphenylamino)-1-deoxy-D-ribulose 5-phosphate <=> Indoleglycerol phosphate. 1-(2-Carboxyphenylamino)-1-deoxy-D-ribulose 5-phosphate <=> Indoleglycerol phosphate + CO2 + H2O (R03508, EC 4.1.1.48). Catalysed by indole-3-glycerol phosphate synthase: trpC (A9601_14961).
(5) Indoleglycerol phosphate <=> L-Tryptophan. L-Serine + Indoleglycerol phosphate <=> L-Tryptophan + D-Glyceraldehyde 3-phosphate + H2O (R02722, EC 4.2.1.20). Catalysed by tryptophan synthase alpha chain: trpA (A9601_06281); tryptophan synthase beta chain: trpB (A9601_01821).

De novo pyrimidine biosynthesis, glutamine (+ PRPP) => UMP (module M00051, partly present)
(1) L-Glutamine <=> Carbamoyl phosphate. 2 ATP + L-Glutamine + HCO3- + H2O <=> 2 ADP + Orthophosphate + L-Glutamate + Carbamoyl phosphate (R00575, EC 6.3.5.5). Catalysed by carbamoyl-phosphate synthase large subunit: carB (A9601_10451); carbamoyl-phosphate synthase small subunit: carA (A9601_09091).
(2) Carbamoyl phosphate <=> N-Carbamoyl-L-aspartate. Carbamoyl phosphate + L-Aspartate <=> Orthophosphate + N-Carbamoyl-L-aspartate (R01397, EC 2.1.3.2). Catalysed by aspartate carbamoyltransferase catalytic subunit: pyrB (A9601_02541).
(3) N-Carbamoyl-L-aspartate <=> (S)-Dihydroorotate. (S)-Dihydroorotate + H2O <=> N-Carbamoyl-L-aspartate (R01993, EC 3.5.2.3). Catalysed by dihydroorotase: A9601_06251.
(4) (S)-Dihydroorotate <=> Orotate. (S)-Dihydroorotate + Quinone <=> Orotate + Hydroquinone (R01868, EC 1.3.5.2). Catalysed by dihydroorotate dehydrogenase: pyrD (A9601_02171).
(5) Orotate + 5-Phospho-alpha-D-ribose 1-diphosphate <=> Orotidine 5'-phosphate. Orotidine 5'-phosphate + Diphosphate <=> Orotate + 5-Phospho-alpha-D-ribose 1-diphosphate (R01870, EC 2.4.2.10). Catalysed by orotate phosphoribosyltransferase: pyrE (A9601_02981).
(6) Orotidine 5'-phosphate <=> UMP. Orotidine 5'-phosphate <=> UMP + CO2 (R00965, EC 4.1.1.23). Catalysed by orotidine-5'-phosphate decarboxylase: pyrF (A9601_15281).

Thiamine biosynthesis, prokaryotes, AIR (+ DXP/glycine) => TMP/TPP (module M00895, partly present)
(1) Sulfur-carrier protein <=> Adenylyl-[sulfur-carrier protein]. Reaction R07459. No gene is listed for this step.
(2) Adenylyl-[sulfur-carrier protein] <=> Thiocarboxy-[sulfur-carrier protein]. Reaction R07461. No gene is listed for this step.
(3) New starting compound: Glycine <=> Iminoglycine. Glycine + Oxygen <=> Iminoglycine + Hydrogen peroxide (R07463, EC 1.4.3.19). Catalysed by glycine oxidase: dadA (A9601_00481).
(4) 1-Deoxy-D-xylulose 5-phosphate + Iminoglycine + Thiocarboxy-[sulfur-carrier protein] <=> 2-[(2R,5Z)-2-Carboxy-4-methylthiazol-5(2H)-ylidene]ethyl phosphate. 1-Deoxy-D-xylulose 5-phosphate + Iminoglycine + Thiocarboxy-[sulfur-carrier protein] <=> 2-[(2R,5Z)-2-Carboxy-4-methylthiazol-5(2H)-ylidene]ethyl phosphate + Sulfur-carrier protein + 2 H2O (R10247, EC 2.8.1.10). Catalysed by thiazole synthase: thiG (A9601_18731).
(5) 2-[(2R,5Z)-2-Carboxy-4-methylthiazol-5(2H)-ylidene]ethyl phosphate <=> 2-(2-Carboxy-4-methylthiazol-5-yl)ethyl phosphate. Reaction R09977. No gene is listed for this step.
(6) New starting compound: Aminoimidazole ribotide <=> 4-Amino-2-methyl-5-(phosphooxymethyl)pyrimidine. Aminoimidazole ribotide + S-Adenosyl-L-methionine <=> 4-Amino-2-methyl-5-(phosphooxymethyl)pyrimidine + 5'-Deoxyadenosine + L-Methionine + Formate + CO (R03472, EC 4.1.99.17). Catalysed by phosphomethylpyrimidine synthase: thiC (A9601_18211).
(7) 4-Amino-2-methyl-5-(phosphooxymethyl)pyrimidine <=> 4-Amino-5-hydroxymethyl-2-methylpyrimidine diphosphate. ATP + 4-Amino-2-methyl-5-(phosphooxymethyl)pyrimidine <=> ADP + 4-Amino-5-hydroxymethyl-2-methylpyrimidine diphosphate (R04509, EC 2.7.4.7). Catalysed by hydroxymethylpyrimidine/phosphomethylpyrimidine kinase: thiD (A9601_03951).
(8) 4-Amino-5-hydroxymethyl-2-methylpyrimidine diphosphate + 2-(2-Carboxy-4-methylthiazol-5-yl)ethyl phosphate <=> Thiamin monophosphate. 4-Amino-5-hydroxymethyl-2-methylpyrimidine diphosphate + 2-(2-Carboxy-4-methylthiazol-5-yl)ethyl phosphate <=> Thiamin monophosphate + Diphosphate + CO2 (R10712, EC 2.5.1.3). Catalysed by thiamine-phosphate pyrophosphorylase: thiE (A9601_14731).
(9) Thiamin monophosphate <=> Thiamin diphosphate. ATP + Thiamin monophosphate <=> ADP + Thiamin diphosphate (R00617, EC 2.7.4.16). Catalysed by thiamine-monophosphate kinase: thiL (A9601_00231).

Methylcitrate cycle (module M00982, partly present)
(1) Oxaloacetate + Propanoyl-CoA <=> 2-Methylcitrate. 2-Methylcitrate + CoA <=> Propanoyl-CoA + Oxaloacetate + H2O (R00931, EC 2.3.3.5). Catalysed by 2-methylcitrate synthase: gltA.
(2) 2-Methylcitrate <=> 2-Methyl-trans-aconitate. Reaction R11263. No gene is listed for this step.
(3) 2-Methyl-trans-aconitate <=> (Z)-But-2-ene-1,2,3-tricarboxylate. Reaction R11264. No gene is listed for this step.
(4) (Z)-But-2-ene-1,2,3-tricarboxylate <=> (2S,3R)-3-Hydroxybutane-1,2,3-tricarboxylate. (2S,3R)-3-Hydroxybutane-1,2,3-tricarboxylate <=> (Z)-But-2-ene-1,2,3-tricarboxylate + H2O (R04425, EC 4.2.1.99). Catalysed by aconitate hydratase 2 / 2-methylisocitrate dehydratase: acnB.
(5) (2S,3R)-3-Hydroxybutane-1,2,3-tricarboxylate <=> Succinate. Reaction R00409. No gene is listed for this step.
(6) Succinate <=> Fumarate. Reaction R02164 (sdhA), as in step 8 of module M00009.
(7) Fumarate <=> (S)-Malate. Reaction R01082 (fumC), as in step 9 of module M00009.
(8) (S)-Malate <=> Oxaloacetate. Reaction R00361 (mqo), as in step 10 of module M00009.

Deoxyribonucleotide biosynthesis, ADP/GDP/CDP/UDP => dATP/dGTP/dCTP/dUTP (module M00053, partly present)
(1) ADP <=> dADP. Reaction R02017. No gene is listed for this step.
(2) dADP <=> dATP. ATP + dADP <=> ADP + dATP (R01137, EC 2.7.4.6). Catalysed by nucleoside-diphosphate kinase: ndk.
(3) New starting compound: GDP <=> dGDP. Reaction R02019. No gene is listed for this step.
(4) dGDP <=> dGTP. ATP + dGDP <=> ADP + dGTP (R01857, EC 2.7.4.6). Catalysed by nucleoside-diphosphate kinase: ndk.
(5) New starting compound: CDP <=> dCDP. Reaction R02024. No gene is listed for this step.
(6) dCDP <=> dCTP. ATP + dCDP <=> ADP + dCTP (R02326, EC 2.7.4.6). Catalysed by nucleoside-diphosphate kinase: ndk.
(7) New starting compound: UDP <=> dUDP. Reaction R02018. No gene is listed for this step.
(8) dUDP <=> dUTP. ATP + dUDP <=> ADP + dUTP (R02331, EC 2.7.4.6). Catalysed by nucleoside-diphosphate kinase: ndk.

Pyridoxal phosphate biosynthesis, erythrose-4P => pyridoxal-P (module M00124, partly present)
(1) D-Erythrose 4-phosphate <=> 4-Phospho-D-erythronate. Reaction R01825. No gene is listed for this step.
(2) 4-Phospho-D-erythronate <=> 2-Oxo-3-hydroxy-4-phosphobutanoate. Reaction R04210. No gene is listed for this step.
(3) 2-Oxo-3-hydroxy-4-phosphobutanoate <=> O-Phospho-4-hydroxy-L-threonine. Reaction R05085. No gene is listed for this step.
(4) O-Phospho-4-hydroxy-L-threonine <=> 2-Amino-3-oxo-4-phosphonooxybutyrate. O-Phospho-4-hydroxy-L-threonine + NAD+ <=> 2-Amino-3-oxo-4-phosphonooxybutyrate + NADH + H+ (R05681, EC 1.1.1.262). Catalysed by 4-hydroxythreonine-4-phosphate dehydrogenase: pdxA (A9601_00271).
(5) 2-Amino-3-oxo-4-phosphonooxybutyrate <=> 3-Amino-2-oxopropyl phosphate. 2-Amino-3-oxo-4-phosphonooxybutyrate <=> 3-Amino-2-oxopropyl phosphate + CO2 (R07406, EC 1.1.1.262). Catalysed by 4-hydroxythreonine-4-phosphate dehydrogenase: pdxA.
(6) 3-Amino-2-oxopropyl phosphate <=> Pyridoxine phosphate. 3-Amino-2-oxopropyl phosphate + 1-Deoxy-D-xylulose 5-phosphate <=> Pyridoxine phosphate + Orthophosphate + 2 H2O (R05838, EC 2.6.99.2). Catalysed by pyridoxine 5-phosphate synthase: pdxJ (A9601_12131).
(7) Pyridoxine phosphate <=> Pyridoxal phosphate. Pyridoxine phosphate + Oxygen <=> Hydrogen peroxide + Pyridoxal phosphate (R00278, EC 1.4.3.5). Catalysed by pyridoxamine 5'-phosphate oxidase: A9601_15591.

Pyrimidine deoxyribonucleotide biosynthesis, UDP => dTTP (module M00938, partly present)
(1) UDP <=> dUDP. Reaction R02018. No gene is listed for this step.
(2) dUDP <=> dUTP. Reaction R02331 (ndk), as in step 8 of module M00053.
(3) dUTP <=> dUMP. Reaction R02100. No gene is listed for this step.
(4) dUMP <=> dTMP. 5,10-Methylenetetrahydrofolate + dUMP + NADPH + H+ <=> Tetrahydrofolate + dTMP + NADP+ (R06613, EC 2.1.1.148). Catalysed by thymidylate synthase (FAD): thy1 (A9601_02651).
(5) dTMP <=> dTDP. ATP + dTMP <=> ADP + dTDP (R02094, EC 2.7.4.9). Catalysed by dTMP kinase: tmk (A9601_01471).
(6) dTDP <=> dTTP. ATP + dTDP <=> ADP + dTTP (R02093, EC 2.7.4.6). Catalysed by nucleoside-diphosphate kinase: ndk.

Adenine ribonucleotide degradation, AMP => Urate (module M00958, partly present)
(1) AMP <=> IMP. Reaction R00181. No gene is listed for this step.
(2) IMP <=> Inosine. IMP + H2O <=> Inosine + Orthophosphate (R01126, EC 3.1.3.5). Catalysed by 5'/3'-nucleotidase: surE (A9601_14701).
(3) From the substrate of step 1: AMP <=> Adenosine. AMP + H2O <=> Adenosine + Orthophosphate (R00183, EC 3.1.3.5). Catalysed by 5'/3'-nucleotidase: surE.
(4) Adenosine <=> Inosine. Adenosine + H2O <=> Inosine + Ammonia (R01560, EC 3.5.4.4). Catalysed by purine-nucleoside/S-methyl-5'-thioadenosine phosphorylase / adenosine deaminase: A9601_05841.
(5) Inosine <=> Hypoxanthine. Inosine + Orthophosphate <=> Hypoxanthine + alpha-D-Ribose 1-phosphate (R01863, EC 2.4.2.1). Catalysed by purine-nucleoside/S-methyl-5'-thioadenosine phosphorylase / adenosine deaminase: A9601_05841.
(6) Hypoxanthine <=> Xanthine. Reaction R01768 or R01769. No gene is listed for this step.
(7) Xanthine <=> Urate. Reaction R02103 or R02107. No gene is listed for this step.

Phenylalanine biosynthesis, chorismate => phenylpyruvate => phenylalanine (module M00024, partly present)
(1) Chorismate <=> Prephenate (R01715, EC 5.4.99.5). Catalysed by chorismate mutase: aroH (A9601_13741).
(2) Prephenate <=> Phenylpyruvate. Prephenate <=> Phenylpyruvate + H2O + CO2 (R01373, EC 4.2.1.51). Catalysed by prephenate dehydratase: pheA (A9601_17071).
(3) Phenylpyruvate <=> L-Phenylalanine. L-Phenylalanine + 2-Oxoglutarate <=> Phenylpyruvate + L-Glutamate (R00694, EC 2.6.1.1, 2.6.1.9). Catalysed by aspartate aminotransferase: aspC (A9601_07291); histidinol-phosphate aminotransferase: A9601_02041.

C10-C20 isoprenoid biosynthesis, bacteria (module M00364, partly present)
(1) Dimethylallyl diphosphate + Isopentenyl diphosphate <=> Geranyl diphosphate. Dimethylallyl diphosphate + Isopentenyl diphosphate <=> Diphosphate + Geranyl diphosphate (R01658, EC 2.5.1.1). Catalysed by geranylgeranyl diphosphate synthase, type II: ispA (A9601_11751).
(2) Geranyl diphosphate + Isopentenyl diphosphate <=> trans,trans-Farnesyl diphosphate. Geranyl diphosphate + Isopentenyl diphosphate <=> Diphosphate + trans,trans-Farnesyl diphosphate (R02003, EC 2.5.1.10). Catalysed by geranylgeranyl diphosphate synthase, type II: ispA.
(3) trans,trans-Farnesyl diphosphate + Isopentenyl diphosphate <=> Geranylgeranyl diphosphate. trans,trans-Farnesyl diphosphate + Isopentenyl diphosphate <=> Diphosphate + Geranylgeranyl diphosphate (R02061, EC 2.5.1.29). Catalysed by geranylgeranyl diphosphate synthase, type II: ispA.

Methionine degradation (module M00035, partly present)
(1) L-Methionine <=> S-Adenosyl-L-methionine. Orthophosphate + Diphosphate + S-Adenosyl-L-methionine <=> ATP + L-Methionine + H2O (R00177, EC 2.5.1.6). Catalysed by S-adenosylmethionine synthetase: metK (A9601_03351).
(2) S-Adenosyl-L-methionine <=> S-Adenosyl-L-homocysteine. S-Adenosyl-L-methionine + DNA cytosine <=> S-Adenosyl-L-homocysteine + 5-Methylcytosine in DNA (R04858, EC 2.1.1.37). Catalysed by DNA (cytosine-5)-methyltransferase 1: dcm (A9601_04331).
(3) S-Adenosyl-L-homocysteine <=> L-Homocysteine. S-Adenosyl-L-homocysteine + H2O <=> Adenosine + L-Homocysteine (R00192, EC 3.13.2.1). Catalysed by adenosylhomocysteinase: sam1 (A9601_18351).
(4) L-Serine + L-Homocysteine <=> L-Cystathionine. Reaction R01290. No gene is listed for this step.

C1-unit interconversion, prokaryotes (module M00140, partly present)
(1) Tetrahydrofolate <=> 5,10-Methylenetetrahydrofolate. Reaction R00945 (glyA), as in step 6 of module M00532.
(2) 5,10-Methylenetetrahydrofolate <=> 5,10-Methenyltetrahydrofolate. 5,10-Methylenetetrahydrofolate + NADP+ <=> 5,10-Methenyltetrahydrofolate + NADPH (R01220, EC 1.5.1.5). Catalysed by methylenetetrahydrofolate dehydrogenase (NADP+) / methenyltetrahydrofolate cyclohydrolase: folD (A9601_11741).
(3) 5,10-Methenyltetrahydrofolate <=> 10-Formyltetrahydrofolate. 5,10-Methenyltetrahydrofolate + H2O <=> 10-Formyltetrahydrofolate + H+ (R01655, EC 3.5.4.9). Catalysed by methylenetetrahydrofolate dehydrogenase (NADP+) / methenyltetrahydrofolate cyclohydrolase: folD.
(4) 10-Formyltetrahydrofolate <=> Tetrahydrofolate. Reaction R00943. No gene is listed for this step.

Pantothenate biosynthesis, valine/L-aspartate => pantothenate (module M00119, partly present)
(1) L-Valine <=> 3-Methyl-2-oxobutanoic acid. Reaction R01214 (ilvE, A9601_19031), as in step 5 of module M00019.
(2) 3-Methyl-2-oxobutanoic acid <=> 2-Dehydropantoate. 5,10-Methylenetetrahydrofolate + 3-Methyl-2-oxobutanoic acid + H2O <=> Tetrahydrofolate + 2-Dehydropantoate (R01226, EC 2.1.2.11). Catalysed by 3-methyl-2-oxobutanoate hydroxymethyltransferase: panB (A9601_15091).
(3) 2-Dehydropantoate <=> (R)-Pantoate. Reaction R02472. No gene is listed for this step.
(4) New starting compound: L-Aspartate <=> beta-Alanine. Reaction R00489. No gene is listed for this step.
(5) (R)-Pantoate + beta-Alanine <=> Pantothenate. ATP + (R)-Pantoate + beta-Alanine <=> AMP + Diphosphate + Pantothenate (R02473, EC 6.3.2.1). Catalysed by pantoate ligase / CMP/dCMP kinase: cmk (A9601_17991).

Isoleucine biosynthesis, pyruvate => 2-oxobutanoate (module M00535, partly present)
(1) Pyruvate <=> (R)-2-Methylmalate. Reaction R07399. No gene is listed for this step.
(2) (R)-2-Methylmalate <=> 2-Methylmaleate. (R)-2-Methylmalate <=> 2-Methylmaleate + H2O (R03896, EC 4.2.1.35). Catalysed by 3-isopropylmalate/(R)-2-methylmalate dehydratase large subunit: leuC; 3-isopropylmalate/(R)-2-methylmalate dehydratase small subunit: leuD.
(3) 2-Methylmaleate <=> D-erythro-3-Methylmalate. 2-Methylmaleate + H2O <=> D-erythro-3-Methylmalate (R03898, EC 4.2.1.35). Catalysed by 3-isopropylmalate/(R)-2-methylmalate dehydratase large subunit: leuC; 3-isopropylmalate/(R)-2-methylmalate dehydratase small subunit: leuD.
(4) D-erythro-3-Methylmalate <=> 2-Oxobutanoate. 2-Oxobutanoate + CO2 + NADH + H+ <=> D-erythro-3-Methylmalate + NAD+ (R00994, EC 1.1.1.85). Catalysed by 3-isopropylmalate dehydrogenase: leuB.

Thiamine salvage pathway, HMP/HET => TMP (module M00899, partly present)
(1) 5-(2-Hydroxyethyl)-4-methylthiazole <=> 4-Methyl-5-(2-phosphooxyethyl)thiazole. Reaction R04448. No gene is listed for this step.
(2) New starting compound: 4-Amino-5-hydroxymethyl-2-methylpyrimidine <=> 4-Amino-2-methyl-5-(phosphooxymethyl)pyrimidine. ATP + 4-Amino-5-hydroxymethyl-2-methylpyrimidine <=> ADP + 4-Amino-2-methyl-5-(phosphooxymethyl)pyrimidine (R03471, EC 2.7.1.49). Catalysed by hydroxymethylpyrimidine/phosphomethylpyrimidine kinase: thiD.
(3) 4-Amino-2-methyl-5-(phosphooxymethyl)pyrimidine <=> 4-Amino-5-hydroxymethyl-2-methylpyrimidine diphosphate. Reaction R04509 (thiD), as in step 7 of module M00895.
(4) 4-Amino-5-hydroxymethyl-2-methylpyrimidine diphosphate + 4-Methyl-5-(2-phosphooxyethyl)thiazole <=> Thiamin monophosphate. 4-Amino-5-hydroxymethyl-2-methylpyrimidine diphosphate + 4-Methyl-5-(2-phosphooxyethyl)thiazole <=> Diphosphate + Thiamin monophosphate (R03223, EC 2.5.1.3). Catalysed by thiamine-phosphate pyrophosphorylase: thiE.

Acylglycerol degradation (module M00098, partly present)
(1) Triacylglycerol <=> 1,2-Diacyl-sn-glycerol. Triacylglycerol + H2O <=> 1,2-Diacyl-sn-glycerol + Fatty acid (R02250, EC 3.1.1.3). Catalysed by triacylglycerol lipase: A9601_06481.
(2) 1,2-Diacyl-sn-glycerol <=> 1-Acylglycerol. 1,2-Diacyl-sn-glycerol + H2O <=> 1-Acylglycerol + Fatty acid (R02687, EC 3.1.1.3). Catalysed by triacylglycerol lipase: A9601_06481.
(3) 1-Acylglycerol <=> Glycerol. Reaction R01351. No gene is listed for this step.

Glycogen degradation, glycogen => glucose-6P (module M00855, partly present)
(1) Starch <=> D-Glucose 1-phosphate. Starch + Orthophosphate <=> Amylose + D-Glucose 1-phosphate (R02111, EC 2.4.1.1). Catalysed by glycogen phosphorylase: glgP (A9601_18101); 4-alpha-glucanotransferase: malQ (A9601_11871).
(2) D-Glucose 1-phosphate <=> D-Glucose 6-phosphate (R08639, EC 5.4.2.2). Catalysed by phosphoglucomutase: pgm.

Guanine ribonucleotide degradation, GMP => Urate (module M00959, partly present)
(1) GMP <=> Guanosine. GMP + H2O <=> Guanosine + Orthophosphate (R01227, EC 3.1.3.5). Catalysed by 5'/3'-nucleotidase: surE.
(2) Guanosine <=> Guanine. Guanosine + Orthophosphate <=> Guanine + alpha-D-Ribose 1-phosphate (R02147, EC 2.4.2.1). Catalysed by purine-nucleoside/S-methyl-5'-thioadenosine phosphorylase / adenosine deaminase: A9601_05841.
(3) Guanine <=> Xanthine. Reaction R01676. No gene is listed for this step.
(4) Xanthine <=> Urate. Reaction R02103 or R02107. No gene is listed for this step.

GDP-DDmanHep biosynthesis, sedoheptulose-7P => GDP-DDmanHep (module M01028, partly present)
(1) Sedoheptulose 7-phosphate <=> D-glycero-alpha-D-manno-Heptose 7-phosphate (R09769, EC 5.3.1.28). Catalysed by D-sedoheptulose 7-phosphate isomerase: gmhA (A9601_14411).
(2) D-glycero-alpha-D-manno-Heptose 7-phosphate <=> D-glycero-alpha-D-manno-Heptose 1,7-bisphosphate. Reaction R09770. No gene is listed for this step.
(3) D-glycero-alpha-D-manno-Heptose 1,7-bisphosphate <=> D-glycero-alpha-D-manno-Heptose 1-phosphate. D-glycero-alpha-D-manno-Heptose 1,7-bisphosphate + H2O <=> D-glycero-alpha-D-manno-Heptose 1-phosphate + Orthophosphate (R09771, EC 3.1.3.83). Catalysed by D-glycero-D-manno-heptose 1,7-bisphosphate phosphatase: A9601_14391.
(4) D-glycero-alpha-D-manno-Heptose 1-phosphate <=> GDP-D-glycero-alpha-D-manno-heptose. Reaction R09772. No gene is listed for this step.

dTDP-6-deoxy-L-Tal biosynthesis, Glc-1P => dTDP-6-deoxy-L-Tal (module M01022, partly present)
(1) D-Glucose 1-phosphate <=> dTDP-glucose. Reaction R02328. No gene is listed for this step.
